Folate biosynthesis in an organism or community that the file does not name
Subsystem of SRR9205563.asm1 (Gibbons-Lab/2021_microbiome_course_data), a genome-scale metabolic model of an organism or community that the file does not name. It holds 6 reactions and 4 genes.
The model file names no subsystems; reactions are grouped by the subsystem or pathway that their identifiers have in BiGG, VMH, KEGG or MetaCyc, so a group may be only a fragment of its pathway.

reaction | equation | compartment | EC | gene rule | PMID
DACL | 4-aminobenzoate-glutamate + H2O + H+ <-> 4-Aminobenzoate + D-Glutamate | cytosol | - | - | -
DHPS: Dihydropteroate synthase | 2 Amino 4 hydroxy 6 hydroxymethyl 7 8 dihydropteridine + 4-Aminobenzoate -> Dihydropteroate + H2O | cytosol | - | k141_82_143 | -
DHFOR: Dihydrofolate:NAD+ oxidoreductase | Folate + H+ + NADH -> 7,8-Dihydrofolate + NAD+ | cytosol | 1.5.1.3 | k141_130_214 | -
DHNPA_1: Dihydroneopterin aldolase | Dihydroneopterin -> 2 Amino 4 hydroxy 6 hydroxymethyl 7 8 dihydropteridine + Glycolaldehyde | cytosol | - | k141_28_208 or k141_42_42 | -
THFOR1: 5,6,7,8-Tetrahydrofolate:NAD+ oxidoreductase | Folate + 2 H+ + 2 NADH -> 2 NAD+ + 5,6,7,8-Tetrahydrofolate | cytosol | 1.5.1.3 | k141_130_214 | -
THFOR2: 5,6,7,8-Tetrahydrofolate:NADP+ oxidoreductase | Folate + 2 H+ + 2 NADPH -> 2 NADP+ + 5,6,7,8-Tetrahydrofolate | cytosol | 1.5.1.3 | k141_130_214 | -

Genes: k141_130_214, k141_28_208, k141_42_42, k141_82_143